A KEGG organism pathway
Organism: Microbacterium sp. 1.5R (Prokaryotes > Bacteria > Actinomycetota > Microbacterium)
The steps and any description are KEGG's general ones. This genome's genes are matched to them by orthology.

## Reaction sequence 1
1) Ammonia => L-Glutamine. ATP + L-Glutamate + Ammonia <=> ADP + Orthophosphate + L-Glutamine (R00253, EC 6.3.1.2). Catalysed by glutamine synthetase: BMW26_09115, BMW26_09145, BMW26_15170.
2) L-Glutamine => Carbamoyl phosphate. 2 ATP + L-Glutamine + HCO3- + H2O <=> 2 ADP + Orthophosphate + L-Glutamate + Carbamoyl phosphate (R00575, EC 6.3.5.5). Catalysed by carbamoyl-phosphate synthase large subunit: BMW26_04165, BMW26_08615; carbamoyl-phosphate synthase small subunit: BMW26_08620.
3) Carbamoyl phosphate => L-Citrulline. Carbamoyl phosphate + L-Ornithine <=> Orthophosphate + L-Citrulline (R01398, EC 2.1.3.3). Catalysed by ornithine carbamoyltransferase: BMW26_11030.
4) L-Citrulline => N-(L-Arginino)succinate. ATP + L-Citrulline + L-Aspartate <=> AMP + Diphosphate + N-(L-Arginino)succinate (R01954, EC 6.3.4.5). Catalysed by argininosuccinate synthase: BMW26_00455.
5) N-(L-Arginino)succinate => L-Arginine. N-(L-Arginino)succinate <=> Fumarate + L-Arginine (R01086, EC 4.3.2.1). Catalysed by argininosuccinate lyase: BMW26_11025.
6) L-Arginine => CO2 + Ammonia. L-Arginine + 2 H2O <=> L-Ornithine + CO2 + 2 Ammonia (R13308, EC 3.5.3.27). Catalysed by arginine dihydrolase: BMW26_15250.

## Reaction sequence 2
1) L-Glutamate => N-Acetyl-L-glutamate. Acetyl-CoA + L-Glutamate <=> CoA + N-Acetyl-L-glutamate (R00259, EC 2.3.1.1). Catalysed by amino-acid N-acetyltransferase: BMW26_14675; glutamate N-acetyltransferase / amino-acid N-acetyltransferase: BMW26_11045.
2) N-Acetyl-L-glutamate => N-Acetyl-L-glutamate 5-phosphate. ATP + N-Acetyl-L-glutamate <=> ADP + N-Acetyl-L-glutamate 5-phosphate (R02649, EC 2.7.2.8). Catalysed by acetylglutamate kinase: BMW26_11040.
3) N-Acetyl-L-glutamate 5-phosphate => N-Acetyl-L-glutamate 5-semialdehyde. N-Acetyl-L-glutamate 5-semialdehyde + Orthophosphate + NADP+ <=> N-Acetyl-L-glutamate 5-phosphate + NADPH + H+ (R03443, EC 1.2.1.38). Catalysed by N-acetyl-gamma-glutamyl-phosphate reductase: BMW26_11050.
4) N-Acetyl-L-glutamate 5-semialdehyde => N-Acetylornithine. N-Acetylornithine + 2-Oxoglutarate <=> N-Acetyl-L-glutamate 5-semialdehyde + L-Glutamate (R02283, EC 2.6.1.11). Catalysed by acetylornithine/N-succinyldiaminopimelate aminotransferase: BMW26_11035.
5) N-Acetylornithine <=> L-Ornithine. N-Acetylornithine + L-Glutamate <=> L-Ornithine + N-Acetyl-L-glutamate (R02282, EC 2.3.1.35). Catalysed by glutamate N-acetyltransferase / amino-acid N-acetyltransferase: BMW26_11045.

## Further reactions
* L-Arginine => L-Ornithine + Urea. L-Arginine + H2O <=> L-Ornithine + Urea (R00551, EC 3.5.3.1). Catalysed by arginase: BMW26_06425.
* L-Glutamate <=> Ammonia. L-Glutamate + NADP+ + H2O <=> 2-Oxoglutarate + Ammonia + NADPH + H+ (R00248, EC 1.4.1.4). Catalysed by glutamate dehydrogenase (NADP+): BMW26_05160.
* L-Glutamine => Ammonia. L-Glutamine + H2O <=> L-Glutamate + Ammonia (R00256, EC 3.5.1.2, 6.3.5.5). Catalysed by glutaminase: BMW26_05620; carbamoyl-phosphate synthase large subunit: BMW26_04165, BMW26_08615; carbamoyl-phosphate synthase small subunit: BMW26_08620; phosphoribosylformylglycinamidine synthase subunit PurQ / glutaminase: BMW26_01960.
* 2-Oxoglutarate => L-Glutamate. L-Alanine + 2-Oxoglutarate <=> Pyruvate + L-Glutamate (R00258, EC 2.6.1.2). Catalysed by alanine-synthesizing transaminase: BMW26_06210.
* 2-Oxoglutarate => L-Glutamate. L-Aspartate + 2-Oxoglutarate <=> Oxaloacetate + L-Glutamate (R00355, EC 2.6.1.1). Catalysed by aspartate aminotransferase: BMW26_12950.

Name of this pathway: Arginine biosynthesis - Microbacterium sp. 1.5R
KEGG pathway micr00220
Class: Metabolism > Amino acid metabolism

## Modules complete in this genome
* Ornithine biosynthesis, glutamate => ornithine (M00028)
* Arginine biosynthesis, ornithine => arginine (M00844)
* Ornithine-ammonia cycle (M00978)
